Methane metabolism in Salmonella enterica subsp enterica serovar Agona str 36 H 00
Subsystem of AGORA2 Salmonella enterica subsp enterica serovar Agona str 36 H 00, a genome-scale metabolic model of Salmonella enterica subsp enterica serovar Agona str 36 H 00, version 2.01. It holds 5 reactions and 6 genes.

- D-arabino-6-Phospho-hex-3-ulose ⇌ D-Fructose 6-phosphate in the cytosol. 6-phospho-3-hexuloisomerase (EC 5.3.1.27), encoded by SA36_RS13225 or (WP_001149561.1 or SA36_RS14440).
- alpha,beta-Dihydroxyethyl-ThDP + formaldehyde ⇌ glycerone + H+ + Thiamine diphosphate in the cytosol. alpha,beta-Dihydroxyethyl-TPP:formaldehyde glycolaldehydetransferase, encoded by WP_000006778.1.
- formaldehyde + D-xylulose 5-phosphate(2-) ⇌ glycerone + Glyceraldehyde 3-phosphate in the cytosol. D-Xylulose-5-phosphate:formaldehyde glycolaldehydetransferase, encoded by WP_000006778.1.
- hydroxymethylglutathione + NAD+ ⇌ S-formylglutathionate(1-) + H+ + NADH in the cytosol. formaldehyde dehydrogenase (EC 1.1.1, 1.1.1.284), encoded by SA36_RS17800.
- S-(hydroxymethyl)glutathione(1-) + NADP+ ⇌ S-formylglutathionate(1-) + H+ + NADPH in the cytosol. S-(hydroxymethyl)glutathione:NADP+ oxidoreductase (EC 1.1.1.284), encoded by WP_000646110.1 or SA36_RS17800.

Genes: SA36_RS13225, WP_001149561.1, SA36_RS14440, WP_000006778.1, SA36_RS17800, WP_000646110.1